octane oxidation in an organism or community that the file does not name
Subsystem of PJ (cumbof/muODE), a genome-scale metabolic model of an organism or community that the file does not name. It holds 57 reactions and 5 genes.

1. 2,5-dioxopentanoate:NADP+ 5-oxidoreductase (rxn00196_c0), EC 1.2.1.3
   H2O + NADP + 2,5-Dioxopentanoate ⇌ 2 H+ + NADPH + 2-Oxoglutarate  (cytosol)
   Genes: CP102285_1_1276

2. Acetaldehyde:NAD+ oxidoreductase (rxn00506_c0), EC 1.2.1.3
   H2O + NAD + Acetaldehyde → 2 H+ + NADH + Acetate  (cytosol)
   Genes: CP102285_1_1276

3. 3-aminopropanal:NAD+ oxidoreductase (rxn00653_c0), EC 1.2.1.3
   2 H+ + NADH + beta-Alanine ⇌ H2O + NAD + 3-Aminopropanal  (cytosol)
   Genes: CP102285_1_1276

4. Butanoate:CoA ligase (AMP-forming) (rxn00873_c0), EC 6.2.1.2, 6.2.1.3
   ATP + CoA + Butyrate → PPi + H+ + AMP + Butyryl-CoA  (cytosol)
   Genes: CP102285_1_1356 or CP102285_1_23 or CP102285_1_3381 or CP102285_1_3419

5. Palmitate:CoA ligase (AMP-forming) (rxn00947_c0), EC 6.2.1.2, 6.2.1.3
   ATP + CoA + Palmitate → PPi + H+ + AMP + Palmitoyl-CoA  (cytosol)
   Genes: CP102285_1_1356 or CP102285_1_23 or CP102285_1_3381 or CP102285_1_3419

6. D-Glyceraldehyde:NAD+ oxidoreductase (rxn01286_c0), EC 1.2.1.3
   H2O + NAD + D-Glyceraldehyde → 2 H+ + NADH + Glycerate  (cytosol)
   Genes: CP102285_1_1276

7. 4-Aminobutyraldehyde:NAD+ oxidoreductase (rxn01459_c0), EC 1.2.1.3
   H2O + NADP + 4-Aminobutanal → 2 H+ + NADPH + GABA  (cytosol)
   Genes: CP102285_1_1276

8. 4-aminobutanal:NAD+ 1-oxidoreductase (rxn01851_c0), EC 1.2.1.3
   H2O + NAD + 4-Aminobutanal → 2 H+ + NADH + GABA  (cytosol)
   Genes: CP102285_1_1276

9. Indole-3-acetaldehyde:NAD+ oxidoreductase (rxn01937_c0), EC 1.2.1.3
   H2O + NAD + Indoleacetaldehyde ⇌ 2 H+ + NADH + Indoleacetate  (cytosol)
   Genes: CP102285_1_1276

10. 2-Propyn-1-al:NAD+ oxidoreductase (rxn02106_c0), EC 1.2.1.3
   H2O + NAD + 2-Propyn-1-al ⇌ 2 H+ + NADH + Propynoate  (cytosol)
   Genes: CP102285_1_1276

11. D-Glucuronolactone:NAD+ oxidoreductase (rxn02122_c0), EC 1.2.1.3
   2 H2O + NAD + Glucurone → 3 H+ + NADH + D-Glucarate  (cytosol)
   Genes: CP102285_1_1276

12. 4-Trimethylammoniobutanal:NAD+ 1-oxidoreductase (rxn02350_c0), EC 1.2.1.3
   H2O + NAD + 4-Trimethylammoniobutanal ⇌ 2 H+ + NADH + gamma-butyrobetaine  (cytosol)
   Genes: CP102285_1_1276

13. 3,4-Dihydroxyphenylacetaldehyde:NAD+ oxidoreductase (rxn02364_c0), EC 1.2.1.29
   H2O + NAD + Protocatechuatealdehyde ⇌ 2 H+ + NADH + Homoprotocatechuate  (cytosol)
   Genes: CP102285_1_1276

14. (S)-Methylmalonate semialdehyde:NAD+ oxidoreductase (rxn02729_c0), EC 1.2.1.3
   H2O + NAD + 3-Oxo-2-methylpropanoate ⇌ 2 H+ + NADH + Methylmalonate  (cytosol)
   Genes: CP102285_1_1276

15. Imidazole acetaldehyde:NAD+ oxidoreductase (rxn02853_c0), EC 1.2.1.3
   H2O + NAD + Imidazole acetaldehyde ⇌ 2 H+ + NADH + 4-Imidazoleacetate  (cytosol)
   Genes: CP102285_1_1276

16. 3alpha,7alpha-Dihydroxy-5beta-cholestan-26-al:NAD+ oxidoreductase (rxn03106_c0), EC 1.2.1.3
   H2O + NAD + 3alpha,7alpha-Dihydroxy-5beta-cholestan-26-al ⇌ 2 H+ + NADH + 3alpha,7alpha-Dihydroxy-5beta-cholestanate  (cytosol)
   Genes: CP102285_1_1276

17. 3,4-Dihydroxymandelaldehyde:NAD+ oxidoreductase (rxn03335_c0), EC 1.2.1.3
   H2O + NAD + 3,4-Dihydroxymandelaldehyde ⇌ 2 H+ + NADH + Dihydroxymandelic acid  (cytosol)
   Genes: CP102285_1_1276

18. 3-Methoxy-4-hydroxyphenylglycolaldehyde:NAD+ oxidoreductase (rxn03343_c0), EC 1.2.1.3
   H2O + NAD + 3-Methoxy-4-hydroxyphenylglycolaldehyde ⇌ 2 H+ + NADH + Vanillylmandelic acid  (cytosol)
   Genes: CP102285_1_1276

19. 5-Hydroxyindoleacetaldehyde:NAD+ oxidoreductase (rxn03354_c0), EC 1.2.1.3
   H2O + NAD + 5-Hydroxyindoleacetaldehyde ⇌ 2 H+ + NADH + 5-Hydroxyindoleacetate  (cytosol)
   Genes: CP102285_1_1276

20. N4-Acetylaminobutanal:NAD+ oxidoreductase (rxn03423_c0), EC 1.2.1.3
   H2O + NAD + N4-Acetylaminobutanal ⇌ 2 H+ + NADH + 4-Acetamidobutanoate  (cytosol)
   Genes: CP102285_1_1276

21. Chloroacetaldehyde:NAD+ oxidoreductase (rxn03598_c0), EC 1.2.1.3
   H2O + NAD + 2-Chloroethanal ⇌ 2 H+ + NADH + Chloroacetic acid  (cytosol)
   Genes: CP102285_1_1276

22. Aldehyde:NAD+ oxidoreductase (rxn04234_c0), EC 1.2.1.3
   H2O + NAD + Perillaldehyde ⇌ 2 H+ + NADH + Perillic acid  (cytosol)
   Genes: CP102285_1_1276

23. FACOAL140(ISO) (rxn05247_c0), EC 6.2.1.2, 6.2.1.3
   ATP + CoA + fa1 → PPi + AMP + fa1coa  (cytosol)
   Genes: CP102285_1_1356 or CP102285_1_23 or CP102285_1_3381 or CP102285_1_3419

24. FACOAL150(anteiso) (rxn05248_c0), EC 6.2.1.2, 6.2.1.3
   ATP + CoA + fa4 → PPi + AMP + fa4coa  (cytosol)
   Genes: CP102285_1_1356 or CP102285_1_23 or CP102285_1_3381 or CP102285_1_3419

25. FACOAL150(ISO) (rxn05249_c0), EC 6.2.1.2, 6.2.1.3
   ATP + CoA + fa3 → PPi + AMP + fa3coa  (cytosol)
   Genes: CP102285_1_1356 or CP102285_1_23 or CP102285_1_3381 or CP102285_1_3419

26. FACOAL160(ISO) (rxn05250_c0), EC 6.2.1.2, 6.2.1.3
   ATP + CoA + fa6 → PPi + AMP + fa6coa  (cytosol)
   Genes: CP102285_1_1356 or CP102285_1_23 or CP102285_1_3381 or CP102285_1_3419

27. FACOAL170(anteiso) (rxn05251_c0), EC 6.2.1.2, 6.2.1.3
   ATP + CoA + fa12 → PPi + AMP + fa12coa  (cytosol)
   Genes: CP102285_1_1356 or CP102285_1_23 or CP102285_1_3381 or CP102285_1_3419

28. FACOAL170(ISO) (rxn05252_c0), EC 6.2.1.2, 6.2.1.3
   ATP + CoA + fa11 → PPi + AMP + fa11coa  (cytosol)
   Genes: CP102285_1_1356 or CP102285_1_23 or CP102285_1_3381 or CP102285_1_3419

29. acyl-coenzyme A ligase (rxn05736_c0), EC 6.2.1.2, 6.2.1.3
   ATP + CoA + Myristic acid → PPi + H+ + AMP + Myristoyl-CoA  (cytosol)
   Genes: CP102285_1_1356 or CP102285_1_23 or CP102285_1_3381 or CP102285_1_3419

30. fatty-acid-CoA ligase (decanoate transport via vectoral Co-A coupling) (rxn08448_c0), EC 6.2.1.2, 6.2.1.3
   ATP [cytosol] + CoA [cytosol] + H+ [extracellular space] + Decanoate [extracellular space] → PPi [cytosol] + 2 H+ [cytosol] + AMP [cytosol] + Decanoyl-CoA [cytosol]
   Genes: CP102285_1_1356 or CP102285_1_23 or CP102285_1_3381 or CP102285_1_3419

31. fatty-acid-CoA ligase (dodecanoate transport via vectoral Co-A coupling) (rxn08449_c0), EC 6.2.1.2, 6.2.1.3
   ATP [cytosol] + CoA [cytosol] + H+ [extracellular space] + ddca [extracellular space] → PPi [cytosol] + 2 H+ [cytosol] + AMP [cytosol] + Lauroyl-CoA [cytosol]
   Genes: CP102285_1_1356 or CP102285_1_23 or CP102285_1_3381 or CP102285_1_3419

32. fatty-acid-CoA ligase (tetradecanoate transport via vectoral Co-A coupling) (rxn08450_c0), EC 6.2.1.2, 6.2.1.3
   ATP [cytosol] + CoA [cytosol] + H+ [extracellular space] + Myristic acid [extracellular space] → PPi [cytosol] + 2 H+ [cytosol] + AMP [cytosol] + Myristoyl-CoA [cytosol]
   Genes: CP102285_1_1356 or CP102285_1_23 or CP102285_1_3381 or CP102285_1_3419

33. fatty-acid-CoA ligase (tetradecenoate transport via vectoral Co-A coupling) (rxn08451_c0), EC 6.2.1.2, 6.2.1.3
   ATP [cytosol] + CoA [cytosol] + H+ [extracellular space] + tetradecenoate [extracellular space] → PPi [cytosol] + H+ [cytosol] + AMP [cytosol] + Tetradecenoyl-CoA [cytosol]
   Genes: CP102285_1_1356 or CP102285_1_23 or CP102285_1_3381 or CP102285_1_3419

34. fatty-acid-CoA ligase (hexadecanoate transport via vectoral Co-A coupling) (rxn08452_c0), EC 6.2.1.2, 6.2.1.3
   ATP [cytosol] + CoA [cytosol] + H+ [extracellular space] + Palmitate [extracellular space] → PPi [cytosol] + 2 H+ [cytosol] + AMP [cytosol] + Palmitoyl-CoA [cytosol]
   Genes: CP102285_1_1356 or CP102285_1_23 or CP102285_1_3381 or CP102285_1_3419

35. fatty-acid-CoA ligase (hexadecenoate transport via vectoral Co-A coupling) (rxn08453_c0), EC 6.2.1.2, 6.2.1.3
   ATP [cytosol] + CoA [cytosol] + H+ [extracellular space] + hexadecenoate [extracellular space] → PPi [cytosol] + H+ [cytosol] + AMP [cytosol] + Hexadecenoyl-CoA [cytosol]
   Genes: CP102285_1_1356 or CP102285_1_23 or CP102285_1_3381 or CP102285_1_3419

36. fatty-acid-CoA ligase (octadecanoate transport via vectoral Co-A coupling) (rxn08454_c0), EC 6.2.1.2, 6.2.1.3
   ATP [cytosol] + CoA [cytosol] + H+ [extracellular space] + ocdca [extracellular space] → PPi [cytosol] + 2 H+ [cytosol] + AMP [cytosol] + strcoa [cytosol]
   Genes: CP102285_1_1356 or CP102285_1_23 or CP102285_1_3381 or CP102285_1_3419

37. fatty-acid-CoA ligase (octadecenoate transport via vectoral Co-A coupling) (rxn08455_c0), EC 6.2.1.2, 6.2.1.3
   ATP [cytosol] + CoA [cytosol] + H+ [extracellular space] + octadecenoate [extracellular space] → PPi [cytosol] + H+ [cytosol] + AMP [cytosol] + Octadecenoyl-CoA [cytosol]
   Genes: CP102285_1_1356 or CP102285_1_23 or CP102285_1_3381 or CP102285_1_3419

38. fatty-acid-CoA ligase (hexanoate transport via vectoral Co-A coupling) (rxn08456_c0), EC 6.2.1.2, 6.2.1.3
   ATP [cytosol] + CoA [cytosol] + H+ [extracellular space] + Hexanoate [extracellular space] → PPi [cytosol] + 2 H+ [cytosol] + AMP [cytosol] + Hexanoyl-CoA [cytosol]
   Genes: CP102285_1_1356 or CP102285_1_23 or CP102285_1_3381 or CP102285_1_3419

39. fatty-acid-CoA ligase (octanoate transport via vectoral Co-A coupling) (rxn08457_c0), EC 6.2.1.2, 6.2.1.3
   ATP [cytosol] + CoA [cytosol] + H+ [extracellular space] + octanoate [extracellular space] → PPi [cytosol] + 2 H+ [cytosol] + AMP [cytosol] + Octanoyl-CoA [cytosol]
   Genes: CP102285_1_1356 or CP102285_1_23 or CP102285_1_3381 or CP102285_1_3419

40. fatty-acid--CoA ligase (octadecynoate) (rxn09447_c0), EC 6.2.1.2, 6.2.1.3
   ATP + CoA + octadecynoate → PPi + AMP + Octadecynoyl-CoA  (cytosol)
   Genes: CP102285_1_1356 or CP102285_1_23 or CP102285_1_3381 or CP102285_1_3419

41. acyl-coenzyme A ligase (rxn09449_c0), EC 6.2.1.2, 6.2.1.3
   ATP + CoA + ocdca → PPi + H+ + AMP + strcoa  (cytosol)
   Genes: CP102285_1_1356 or CP102285_1_23 or CP102285_1_3381 or CP102285_1_3419

42. acyl-coenzyme A ligase (rxn09452_c0), EC 6.2.1.2, 6.2.1.3
   ATP + CoA + ddca → PPi + H+ + AMP + Lauroyl-CoA  (cytosol)
   Genes: CP102285_1_1356 or CP102285_1_23 or CP102285_1_3381 or CP102285_1_3419

43. fatty-acid--CoA ligase (decanoate), peroxisomal (rxn09453_c0), EC 6.2.1.2, 6.2.1.3
   ATP + CoA + Decanoate → PPi + H+ + AMP + Decanoyl-CoA  (cytosol)
   Genes: CP102285_1_1356 or CP102285_1_23 or CP102285_1_3381 or CP102285_1_3419

44. 1-octanal dehydrogenase (NAD+) (rxn09975_c0), EC 1.2.1.3
   H2O + NAD + octanal ⇌ 2 H+ + NADH + octanoate  (cytosol)
   Genes: CP102285_1_1276

45. octanoyl-CoA ligase (rxn09444_c0), EC 6.2.1.2, 6.2.1.3
   ATP + CoA + octanoate → PPi + H+ + AMP + Octanoyl-CoA  (cytosol)
   Genes: CP102285_1_1356 or CP102285_1_23 or CP102285_1_3381 or CP102285_1_3419

46. fatty aldehyde dehydrogenase (rxn19124_c0), EC 1.2.1.3
   H2O + NAD + 1-Octanal ⇌ 2 H+ + NADH + octanoate  (cytosol)
   Genes: CP102285_1_1276

47. fatty-acid--CoA ligase (Iso-C16:1) (rxn10019_c0), EC 6.2.1.2, 6.2.1.3
   ATP + CoA + Fatty acid (Iso-C16:1) ⇌ PPi + H+ + AMP + Iso-C16:1 CoA  (cytosol)
   Genes: CP102285_1_1356 or CP102285_1_23 or CP102285_1_3381 or CP102285_1_3419

48. fatty-acid--CoA ligase (anteiso-C17:1) (rxn10020_c0), EC 6.2.1.2, 6.2.1.3
   ATP + CoA + Fatty acid (Anteiso-C17:1) ⇌ PPi + H+ + AMP + Anteiso-C17:1 CoA  (cytosol)
   Genes: CP102285_1_1356 or CP102285_1_23 or CP102285_1_3381 or CP102285_1_3419

49. fatty-acid--CoA ligase (Iso-C17:1) (rxn10021_c0), EC 6.2.1.2, 6.2.1.3
   ATP + CoA + Fatty acid (Iso-C17:1) ⇌ PPi + H+ + AMP + Iso-C17:1 CoA  (cytosol)
   Genes: CP102285_1_1356 or CP102285_1_23 or CP102285_1_3381 or CP102285_1_3419

50. fatty-acid--CoA ligase (Iso-C14:0) (rxn10404_c0), EC 6.2.1.2, 6.2.1.3
   ATP + CoA + fa1 → PPi + AMP + Iso-C14:0 CoA  (cytosol)
   Genes: CP102285_1_1356 or CP102285_1_23 or CP102285_1_3381 or CP102285_1_3419

51. fatty-acid--CoA ligase (anteiso-C15:0) (rxn10405_c0), EC 6.2.1.2, 6.2.1.3
   ATP + CoA + fa4 → PPi + AMP + Anteiso-C15:0 CoA  (cytosol)
   Genes: CP102285_1_1356 or CP102285_1_23 or CP102285_1_3381 or CP102285_1_3419

52. fatty-acid--CoA ligase (Iso-C15:0) (rxn10406_c0), EC 6.2.1.2, 6.2.1.3
   ATP + CoA + fa3 → PPi + AMP + Iso-C15:0 CoA  (cytosol)
   Genes: CP102285_1_1356 or CP102285_1_23 or CP102285_1_3381 or CP102285_1_3419

53. fatty-acid--CoA ligase (Iso-C16:0) (rxn10407_c0), EC 6.2.1.2, 6.2.1.3
   ATP + CoA + fa6 → PPi + AMP + Iso-C16:0 CoA  (cytosol)
   Genes: CP102285_1_1356 or CP102285_1_23 or CP102285_1_3381 or CP102285_1_3419

54. fatty-acid--CoA ligase (Iso-C17:0) (rxn10409_c0), EC 6.2.1.2, 6.2.1.3
   ATP + CoA + fa11 → PPi + AMP + Iso-C17:0 CoA  (cytosol)
   Genes: CP102285_1_1356 or CP102285_1_23 or CP102285_1_3381 or CP102285_1_3419

55. octanal dehydrogenase (rxn12234_c0), EC 1.2.1.3
   H2O + NAD + 1-Octanal → 2 H+ + NADH + octanoate  (cytosol)
   Genes: CP102285_1_1276

56. acyl coa transferase (c18:1(c9)) (rxn12282_c0), EC 6.2.1.2, 6.2.1.3
   ATP + CoA + Oleate → PPi + H+ + AMP + cis-octadec-9-enoyl-coa  (cytosol)
   Genes: CP102285_1_1356 or CP102285_1_23 or CP102285_1_3381 or CP102285_1_3419

57. 3-Butyn-1-al:NAD+ oxidoreductase (rxn33160_c0), EC 1.2.1.3
   H2O + NAD + 3-Butyn-1-al ⇌ 2 H+ + NADH + 3-Butynoate  (cytosol)
   Genes: CP102285_1_1276